AGORA2 Helicobacter pylori Hp P 11: Galactose metabolism
Organism: Helicobacter pylori Hp P 11
4 reactions and 8 genes.
Reactions are grouped by the subsystem they have in other AGORA2 strains.

- 2-Dehydro-3-deoxy-D-galactonate 6-phosphate <-> Glyceraldehyde 3-phosphate + Pyruvate in the cytoplasm. 2-dehydro-3-deoxy-6-phosphogalactonate aldolase (EC 4.1.2.21), encoded by WP_000850908.1 or AYS06_RS06845 or AYS06_RS05365.
- D-Glucose 1-phosphate + H+ + UTP <-> Diphosphate + UDPglucose in the cytoplasm. UTP-Glucose-1-Phosphate Uridylyltransferase (EC 2.7.7.9), encoded by AYS06_RS04520 or WP_000591521.1.
- UDPglucose <-> UDP-D-galactose(2-) in the cytoplasm. UDPglucose 4-Epimerase (EC 5.1.3.2), encoded by WP_029644065.1 or AYS06_RS02810.
- 1,4-Lactone + H2O <-> 4-Hydroxyacid + H+ in the cytoplasm. 1,4-Lactone hydroxyacylhydrolase, encoded by WP_000173920.1.

Genes: WP_000850908.1, AYS06_RS06845, AYS06_RS05365, AYS06_RS04520, WP_000591521.1, WP_000173920.1, WP_029644065.1, AYS06_RS02810